Lactobacillus reuteri strain LTH2584 (Tjmoutinho/Lactobacillus): Peptidoglycan biosynthesis
Organism: Limosilactobacillus reuteri
7 reactions and 4 genes.
The model file names no subsystems; reactions are grouped by the subsystem or pathway that their identifiers have in BiGG, VMH, KEGG or MetaCyc, so a group may be only a fragment of its pathway.

- ATP + L-Lysine + UDP-N-acetylmuramoyl-L-alanyl-D-glutamate ⇌ ADP + Phosphate + H+ + UDP-N-acetylmuramoyl-L-alanyl-D-glutamyl-L-lysine in the cytosol. UDP-N-acetylmuramoyl-L-alanyl-D-glutamate:L-lysine gamma-ligase (ADP-forming) (EC 6.3.2.7), encoded by 1598__SBML_DOTZSBML_DOT__peg_._1470.
- H2O + Bactoprenyl diphosphate → Phosphate + 2 H+ + Undecaprenylphosphate in the cytosol. Undecaprenyl-diphosphate phosphohydrolase (EC 3.6.1.27), no gene assigned.
- Undecaprenylphosphate + UDPMurAc(oyl-L-Ala-D-gamma-Glu-L-Lys-D-Ala-D-Ala) ⇌ UMP + MurAc(oyl-L-Ala-D-gamma-Glu-L-Lys-D-Ala-D-Ala)-diphospho- undecaprenol in the cytosol. UDPMurAc(oyl-L-Ala-D-gamma-Glu-L-Lys-D-Ala-D-Ala):undecaprenyl-phosphate phospho-N-acetylmuramoyl-pentapeptide-transferase (EC 2.7.8.13), encoded by 1598__SBML_DOTZSBML_DOT__peg_._203.
- Undecaprenylphosphate + UDP-N-acetylmuramoyl-L-alanyl-D-glutamyl-6-carboxy-L-lysyl-D-alanyl- D-alanine ⇌ UMP + Undecaprenyl-diphospho-N-acetylmuramoyl-L-alanyl-D-glutamyl-meso-2-6-diaminopimeloyl-D-alanyl-D-alanine in the cytosol. UDP-N-acetylmuramoyl-L-alanyl-gamma-D-glutamyl-meso-2,6-diaminopimeloyl-D-alanyl-D-alanine:undecaprenyl-phosphate phospho-N-acetylmuramoyl-pentapeptide-transferase (EC 2.7.8.13), encoded by 1598__SBML_DOTZSBML_DOT__peg_._203.
- UDP-N-acetylglucosamine + Undecaprenyl-diphospho-N-acetylmuramoyl-L-alanyl-D-glutamyl-meso-2-6-diaminopimeloyl-D-alanyl-D-alanine ⇌ UDP + Undecaprenyl-diphospho-N-acetylmuramoyl--N-acetylglucosamine-L-ala-D-glu-meso-2-6-diaminopimeloyl-D-ala-D-ala in the cytosol. UDP-N-acetyl-D-glucosamine:undecaprenyl-diphospho-N-acetylmuramoyl-L-alanyl-gamma-D-glutamyl-meso-2,6-diaminopimeloyl-D-alanyl-D-alanine 4-beta-N-acetylglucosaminlytransferase (EC 2.4.1.227), encoded by 1598__SBML_DOTZSBML_DOT__peg_._205.
- UDP-N-acetylglucosamine + MurAc(oyl-L-Ala-D-gamma-Glu-L-Lys-D-Ala-D-Ala)-diphospho- undecaprenol ⇌ UDP + Undecaprenyl-diphospho-N-acetylmuramoyl-(N-acetylglucosamine)-L-alanyl-gamma-D-glutamyl-L-lysyl-D-alanyl-D-alanine in the cytosol. UDP-N-acetyl-D-glucosamine:N-acetyl-alpha-D-muramyl(oyl-L-Ala-gamma-D-Glu-L-Lys-D-Ala-D-Ala)-diphosphoundecaprenol 4-beta-N-acetylglucosaminlytransferase (EC 2.4.1.227), encoded by 1598__SBML_DOTZSBML_DOT__peg_._205.
- ATP + NH3 + Undecaprenyl-diphospho-N-acetylmuramoyl-(N-acetylglucosamine)-L-alanyl-gamma-D-glutamyl-L-lysyl-D-alanyl-D-alanine → ADP + Phosphate + H+ + Undecaprenyl-diphospho-N-acetylmuramoyl-(N-acetylglucosamine)-L-alanyl-D-isoglutaminyl-L-lysyl-D-alanyl-D-alanine in the cytosol. Undecaprenyl-diphospho-N-acetylmuramoyl-(N-acetylglucosamine)-L-alanyl-gamma-D-glutamyl-L-lysyl-D-alanyl-D-alanine:ammonia ligase (ADP-forming) (EC 6.3.5.-), encoded by 1598__SBML_DOTZSBML_DOT__peg_._1463.

Genes: 1598__SBML_DOTZSBML_DOT__peg_._205, 1598__SBML_DOTZSBML_DOT__peg_._203, 1598__SBML_DOTZSBML_DOT__peg_._1470, 1598__SBML_DOTZSBML_DOT__peg_._1463